One subsystem of Model Exported from COBRA Toolbox (emilpaulitz/PCM), a genome-scale metabolic model of Arabidopsis thaliana: 18 reactions and 14 genes.

1. phytyl-diphosphate:homogentisate phytyltransferase (decarboxylating), EC 2.5.1.115
   [PR010401] Phytyl_diphosphate + Homogentisate -> CO2, carbon dioxide + Diphosphate, Pyrophosphate + 2-Methyl-6-phytylquinol  (chloroplast)
   Genes: HPT1 [At2g18950]
   Note: Imported from aragem model, gpr from Uniprot

2. S-adenosyl-L-methionine:2-methyl-6-phytyl-1,4-benzoquinol C3-methyltransferase, EC 2.1.1.295
   S-Adenosylmethionine + 2-Methyl-6-phytylquinol <-> Adenosylhomocysteine + H+, proton + 2,3-Dimethyl-5-phytylquinol  (chloroplast)
   Genes: APG1 [At3g63410]

3. S-adenosyl-L-methionine:2-phytyl-1,4-naphthoquinol C-methyltransferase, EC 2.1.1.329
   S-Adenosylmethionine + Demethylphylloquinol <-> Adenosylhomocysteine + H+, proton + Phylloquinol  (chloroplast)
   Genes: MENG [At1g23360]

4. chorismate hydroxymutase, EC 5.4.4.2
   2 H+, proton + Chorismate <-> Isochorismate  (chloroplast)
   Genes: ICS2 [At1g18870] or EDS16 [At1g74710]

5. 2-succinyl-5-enolpyruvyl-6-hydroxy-3-cyclohexene-1-carboxylate synthase, EC 2.2.1.9
   alpha-Ketoglutarate, 2-Oxoglutarate + 2 H+, proton + Isochorismate -> CO2, carbon dioxide + 2-Succinyl-5-enolpyruvyl-6-hydroxy-3-cyclohexene-1-carboxylate  (chloroplast)
   Genes: At1g68890/At1g68900
   Note: Imported from aragem model, gpr from Uniprot

6. 2-succinyl-6-hydroxy-2,4-cyclohexadiene-1-carboxylate synthase, EC 4.2.99.20
   2-Succinyl-5-enolpyruvyl-6-hydroxy-3-cyclohexene-1-carboxylate -> Pyruvate + H+, proton + (1R,6R)-6-Hydroxy-2-succinylcyclohexa-2,4-diene-1-carboxylate  (chloroplast)
   Genes: At1g68890/At1g68900
   Note: Imported from aragem model, gpr from Uniprot

7. O-succinylbenzoate:CoA ligase (AMP-forming), EC 6.2.1.26
   Adenosine 5-triphosphate + CoA + 3 H+, proton + 2-Succinylbenzoate -> Diphosphate, Pyrophosphate + Adenosine 5-monophosphate + 2-Succinylbenzoyl-CoA  (chloroplast)
   Genes: AAE14 [At1g30520]
   Note: Imported from aragem model, gpr from Uniprot

8. 4-(2-carboxyphenyl)-4-oxobutanoyl-CoA dehydratase (cyclizing), EC 4.1.3.36
   2-Succinylbenzoyl-CoA -> H2O, water + 1,4-Dihydroxy-2-naphthoyl-CoA  (chloroplast)
   Genes: GRMZM2G060156_T01.CDS or GRMZM2G060156_T02.CDS
   Note: Evidence and GPR from Uniprot or BRENDA

9. NADPH:demethylphylloquinone oxidoreductase, EC 1.6.5.12
   NADPH + H+, proton + 2-Phytyl-1,4-naphthoquinone <-> NADP+ + Demethylphylloquinol  (chloroplast)
   Genes: NDC1 [At5g08740]

10. S-adenosyl-L-methionine:6-geranylgeranyl-2-methylbenzene-1,4-diol C3-methyltransferase, EC 2.1.1.295
   S-Adenosylmethionine + 6-Geranylgeranyl-2-methylbenzene-1,4-diol <-> Adenosylhomocysteine + H+, proton + 6-Geranylgeranyl-2,3-dimethylbenzene-1,4-diol  (chloroplast)
   Genes: APG1 [At3g63410]

11. NADH:phylloquinone oxidoreductase, EC 1.6.5.2
   NADH + H+, proton + Phylloquinone -> NAD+ + Phylloquinol  (chloroplast)
   Note: Evidence and GPR from Uniprot or BRENDA

12. (1R,6R)-6-hydroxy-2-succinylcyclohexa-2,4-diene-1-carboxylate hydrolyase (2-succinylbenzoate-forming), EC 4.2.1.113
   (1R,6R)-6-Hydroxy-2-succinylcyclohexa-2,4-diene-1-carboxylate -> H2O, water + 2-Succinylbenzoate  (chloroplast)
   Genes: At1g68890/At1g68900
   Note: Imported from aragem model, gpr from Uniprot

13. gamma-tocopherol lyase (decyclizing), EC 5.5.1.24
   2,3-Dimethyl-5-phytylquinol <-> gamma-Tocopherol  (chloroplast)
   Genes: VTE1 [At4g32770]

14. S-adenosyl-L-methionine:gamma-tocopherol 5-O-methyltransferase, EC 2.1.1.95
   S-Adenosylmethionine + gamma-Tocopherol -> Adenosylhomocysteine + H+, proton + alpha-Tocopherol  (chloroplast)
   Genes: G-TMT [At1g64970]
   Note: Imported from aragem model, gpr from Uniprot

15. delta-tocopherol lyase (decyclizing), EC 5.5.1.24
   2-Methyl-6-phytylquinol <-> delta-Tocopherol  (chloroplast)
   Genes: VTE1 [At4g32770]

16. S-adenosyl-L-methionine:delta-tocopherol 5-O-methyltransferase, EC 2.1.1.95
   S-Adenosylmethionine + delta-Tocopherol -> Adenosylhomocysteine + H+, proton + beta-Tocopherol  (chloroplast)
   Genes: G-TMT [At1g64970]
   Note: Imported from aragem model, gpr from Uniprot

17. geranylgeranyl-diphosphate:homogentisate geranylgeranyltransferase, EC 2.5.1.116
   Geranylgeranyl_diphosphate + Homogentisate -> CO2, carbon dioxide + Diphosphate, Pyrophosphate + 6-Geranylgeranyl-2-methylbenzene-1,4-diol  (chloroplast)
   Genes: Os06g0646900
   Note: Imported from aragem model, gpr from Uniprot

18. phytyl-diphosphate:2-carboxy-1,4-naphthoquinone phytyltransferase, EC 2.5.1.130
   [PR010401] Phytyl_diphosphate + 2-Carboxy-1,4-naphthoquinone -> CO2, carbon dioxide + Diphosphate, Pyrophosphate + 2-Phytyl-1,4-naphthoquinone  (chloroplast)
   Genes: ABC4 [At1g60600]
   Note: Evidence and GPR from Uniprot or BRENDA

Genes: G-TMT, HPT1, APG1, VTE1, MENG, ICS2, EDS16, At1g68890/At1g68900, AAE14, Os06g0646900, NDC1, ABC4, GRMZM2G060156_T01.CDS, GRMZM2G060156_T02.CDS

Subsystem: Ubiquinone and other terpenoid-quinone biosynthesis